Streptomycin biosynthesis in Clostridium sp. CAG:510
Subsystem of 1262816.0 (lanl/friendlyNets), a genome-scale metabolic model of Clostridium sp. CAG:510. It holds 5 reactions and 5 genes.
The model file names no subsystems; reactions are grouped by the subsystem or pathway that their identifiers have in BiGG, VMH, KEGG or MetaCyc, so a group may be only a fragment of its pathway.

1. dTTP:alpha-D-glucose-1-phosphate thymidylyltransferase (rxn01675_c0), EC 2.7.7.24
   Glucose-1-phosphate + TTP → PPi + dTDPglucose  (cytosol)
   Genes: CDA68019.1

2. dTDPglucose 4,6-hydro-lyase (rxn01997_c0), EC 4.2.1.46
   dTDPglucose → H2O + dTDP-4-oxo-6-deoxy-D-glucose  (cytosol)
   Genes: CDA68020.1

3. dTDP-4-dehydro-6-deoxy-D-glucose 3,5-epimerase (rxn02000_c0), EC 5.1.3.13
   dTDP-4-oxo-6-deoxy-D-glucose ⇌ dTDP-4-oxo-L-rhamnose  (cytosol)
   Genes: CDA68017.1

4. dTDP-6-deoxy-L-mannose:NADP+ 4-oxidoreductase (rxn02003_c0), EC 1.1.1.133
   dTDP-rhamnose + NADP ⇌ NADPH + H+ + dTDP-4-oxo-L-rhamnose  (cytosol)
   Genes: CDA69881.1

5. ATP:D-glucose 6-phosphotransferase (rxn00216_c0), EC 2.7.1.1, 2.7.1.2
   ATP + D-Glucose → ADP + H+ + D-glucose-6-phosphate  (cytosol)
   Genes: CDA68168.1

Genes: CDA68017.1, CDA68020.1, CDA68019.1, CDA68168.1, CDA69881.1